Corynebacterium_SEED_model (zhangxinyuya/iCZ870): Naphthalene degradation
Organism: an organism or community that the file does not name
7 reactions and 3 genes.
The model file names no subsystems; reactions are grouped by the subsystem or pathway that their identifiers have in BiGG, VMH, KEGG or MetaCyc, so a group may be only a fragment of its pathway.

1. rxn04723, EC 1.2.1.-
   H2O + NAD + 3-Methylsalicylaldehyde <-> NADH + 2 H+ + 3-Methylsalicylate  (cytosol_0)
   Genes: fig|6666666.1394842.peg.305

2. 2 naphthylmethanol NAD plus oxidoreductase, EC 1.1.1.1
   NAD + (2-Naphthyl)methanol <-> NADH + H+ + 2-Naphthaldehyde  (cytosol_0)
   Genes: fig|6666666.1394842.peg.2949 or fig|6666666.1394842.peg.387

3. rxn04737, EC 1.2.1.-
   H2O + NAD + 2-Naphthaldehyde <-> NADH + 2 H+ + 2-Naphthoic acid  (cytosol_0)
   Genes: fig|6666666.1394842.peg.305

4. salicylaldehyde:NAD+ oxidoreductase, EC 1.2.1.-, 1.2.1.65
   H2O + NAD + Salicylaldehyde <-> NADH + 2 H+ + SALC  (cytosol_0)
   Genes: fig|6666666.1394842.peg.305

5. 1 hydroxymethylnaphthalene NAD plus oxidoreductase, EC 1.1.1.1
   NAD + 1-Naphthalenemethanol <-> NADH + H+ + 1-Naphthaldehyde  (cytosol_0)
   Genes: fig|6666666.1394842.peg.2949 or fig|6666666.1394842.peg.387

6. rxn04727, EC 1.2.1.-
   H2O + NAD + 1-Naphthaldehyde <-> NADH + 2 H+ + 1-Naphthoic acid  (cytosol_0)
   Genes: fig|6666666.1394842.peg.305

7. rxn04744, EC 1.2.1.-
   H2O + NAD + 4-Hydroxymethylsalicylaldehyde <-> NADH + 2 H+ + 4-Hydroxymethylsalicylate  (cytosol_0)
   Genes: fig|6666666.1394842.peg.305

Genes: fig|6666666.1394842.peg.305, fig|6666666.1394842.peg.2949, fig|6666666.1394842.peg.387